Tryptophan metabolism in an organism or community that the file does not name
Subsystem of Model Exported from COBRA Toolbox (emilpaulitz/PCM), a genome-scale metabolic model of an organism or community that the file does not name. It holds 6 reactions and 36 genes.

1. 2-oxoadipate dehydrogenase complex, EC 1.2.1.-
   Nicotinamide adenine dinucleotide + Coenzyme A + 3 H+, proton + 2-Oxoadipate -> Nicotinamide adenine dinucleotide - reduced + CO2, carbon dioxide + Glutaryl-CoA  (chloroplast)
   Genes: lcl_NC_048263.1_prot_XP_034605698.1_812 or lcl_NC_048269.1_prot_XP_034603689.1_1512 or lcl_NC_048271.1_prot_XP_034573501.1_6315
   Note: Imported from aragem model, gpr from Uniprot

2. rxn01931, EC 4.1.1.-
   3-Hydroxyanthranilate -> CO2, carbon dioxide + 2-Aminophenol  (chloroplast)
   Genes: lcl_NC_028075.1_prot_YP_009172148.1_30 or lcl_NC_048271.1_prot_XP_034575477.1_474
   Note: Imported from aragem model, gpr from Uniprot

3. acetyl-CoA:acetyl-CoA C-acetyltransferase, EC 2.3.1.16, 2.3.1.9
   2 [FA0705] CoA 2:0 [Acetyl coenzyme A] + 4 H+, proton <-> Coenzyme A + Acetoacetyl-CoA  (chloroplast)
   Genes: lcl_NC_048269.1_prot_XP_034604950.1_3334 or lcl_NC_048269.1_prot_XP_034604952.1_3335
   Note: Evidence and GPR from Uniprot or BRENDA

4. 2-amino-3-carboxymuconate semialdehyde carboxy-lyase, EC 4.1.1.45
   2-Amino-3-carboxymuconate semialdehyde -> CO2, carbon dioxide + 2-Aminomuconate semialdehyde  (chloroplast)
   Genes: lcl_NC_048269.1_prot_XP_034601776.1_891
   Note: Evidence and GPR from Uniprot or BRENDA

5. indole-3-acetamide amidohydrolase, EC 3.5.1.4
   H2O, water + H+, proton + (Indol-3-yl)acetamide -> Ammonia + Indole-3-acetate  (chloroplast)
   Genes: GRMZM2G022192_T01.CDS or GRMZM5G819320_T01.CDS or GRMZM2G022192_T03.CDS or GRMZM5G819320_T02.CDS or GRMZM2G022192_T02.CDS or GRMZM2G443495_T02.CDS or GRMZM2G053466_T07.CDS or GRMZM2G169087_T01.CDS or GRMZM2G117614_T01.CDS or GRMZM2G053466_T08.CDS or GRMZM2G117614_T04.CDS or GRMZM2G111309_T01.CDS or GRMZM2G053466_T04.CDS or GRMZM2G443495_T04.CDS or GRMZM2G443495_T05.CDS or GRMZM2G159542_T02.CDS or GRMZM2G117614_T03.CDS or GRMZM2G443495_T01.CDS or GRMZM2G053466_T03.CDS or GRMZM2G159542_T01.CDS or GRMZM2G053466_T01.CDS or GRMZM2G053466_T02.CDS or GRMZM2G103825_T01.CDS or GRMZM2G023023_T01.CDS or GRMZM2G053466_T06.CDS or GRMZM2G443495_T03.CDS or GRMZM2G117614_T02.CDS or GRMZM2G053466_T05.CDS
   Note: Evidence and GPR from Uniprot or BRENDA

6. 5-hydroxyindoleacetaldehyde:oxygen oxidoreductase, EC 1.2.3.1
   H2O, water + O2, oxygen + 5-Hydroxyindoleacetaldehyde -> Hydrogen peroxide + 5-Hydroxyindoleacetate  (chloroplast)
   Genes: unknown gene
   Note: Evidence and GPR from Uniprot or BRENDA